One subsystem of SRR9274935.asm1 (Gibbons-Lab/2021_microbiome_course_data), a genome-scale metabolic model of an organism or community that the file does not name: 3 reactions and 2 genes.
The model file names no subsystems; reactions are grouped by the subsystem or pathway that their identifiers have in BiGG, VMH, KEGG or MetaCyc, so a group may be only a fragment of its pathway.

reaction | equation | compartment | EC | gene rule | PMID
3-Aminopropanoate 2-oxoglutarate aminotransferase | 2-Oxoglutarate + Beta-Alanine <=> L-Glutamate + Malonate semialdehyde | cytosol | - | k141_5_14 | -
MSADC | H+ + Malonate semialdehyde <=> Acetaldehyde + CO2 | cytosol | - | - | -
Aspartate 4-decarboxylase | L-Aspartate + H+ => L-Alanine + CO2 | cytosol | 4.1.1.12 | k141_23_54 | -

Genes: k141_5_14, k141_23_54

Subsystem: Alanine, aspartate and glutamate metabolism